AGORA2 Salmonella enterica subsp enterica serovar Newport str CVM 21539: Others
Organism: Salmonella enterica subsp enterica serovar Newport str CVM 21539
8 reactions and 11 genes.

1. Carnityl-CoA dehydratse (CRNCDH), EC 4.2.1.149
   L-Carnitinyl-CoA ⇌ crotonobetainyl-CoA + H2O  (cytosol)
   Genes: WP_000004385.1 or SEEN539_RS31725

2. 2,3-dihydroxybenzoate adenylate synthase (DHBS), EC 2.7.7.58
   2,3-Dihydroxybenzoate + ATP + H+ → (2,3-Dihydroxybenzoyl)adenylate + Diphosphate  (cytosol)
   Genes: SEEN539_RS37945

3. Malonate decarboxylase (MALDC), EC 4.1.1.89
   Malonate + H+ → Acetate + CO2  (cytosol)
   Genes: unknown genes and WP_000679050.1 and unknown genes

4. Protein arginine iminohydrolase (PARGIH)
   L-Arginyl-Protein + H2O + H+ ⇌ Ammonium + Protein L-citrulline  (cytosol)
   Genes: SEEN539_RS38285

5. NADPH protein-disulfide oxidoreductase (PRODTHLOX)
   NADP+ + Protein dithiol ⇌ H+ + NADPH + Protein disulfide  (cytosol)
   Genes: SEEN539_RS33395

6. Tricarballylate oxidase (TCBO)
   Ubiquinone-8 + Tricarballylate → cis-Aconitate + Ubiquinol-8  (cytosol)
   Genes: SEEN539_RS37470 and SEEN539_RS37475

7. triphosphoribosyl-dephospho-CoA synthase (TPRDPCOAS)
   ATP + Dephospho-CoA + H+ ⇌ Adenine + 2-(5-triphosphoribosyl)-3-dephospho-CoA  (cytosol)
   Genes: SEEN539_RS28850 or WP_000706208.1

8. Peptide-methionine thioredoxin-disulfide S-oxidoreductase (TRDOXOX)
   H2O + Peptide-L-methionine + Oxidized thioredoxin ⇌ Peptide-L-methionine (R)-S-oxide + Reduced thioredoxin  (cytosol)
   Genes: SEEN539_RS28000

Genes: WP_000004385.1, SEEN539_RS31725, SEEN539_RS37945, WP_000679050.1, SEEN539_RS38285, SEEN539_RS33395, SEEN539_RS37470, SEEN539_RS37475, SEEN539_RS28850, WP_000706208.1, SEEN539_RS28000